One subsystem of 1631346.7 (emmamglass/ProbioticsAndWomensHealth), a genome-scale metabolic model of Rubeoparvulum massiliense: 15 reactions and 16 genes.
The model file names no subsystems; reactions are grouped by the subsystem or pathway that their identifiers have in BiGG, VMH, KEGG or MetaCyc, so a group may be only a fragment of its pathway.
Identifiers like fva:FV113G1_16900 are KEGG genes, often of other species, which seem to stand in for this genome's matching genes.

1. L-Arogenate hydro-lyase (decarboxylating), EC 4.2.1.51, 4.2.1.91
   Pretyrosine + H+ => L-Phenylalanine + H2O + CO2  (cytosol)
   Genes: fva:FV113G1_16900 or pru:PRU_0284 or cpor:BED41_05440

2. Shikimate 5-Dehydrogenase, EC 1.1.1.25, 1.1.1.282
   Shikimate + NADP <=> 3-Dehydroshikimate + NADPH + H+  (cytosol)
   Genes: ntr:B0W44_05460

3. 3-DEHYDROQUINATE-DEHYDRATASE-RXN, EC 4.2.1.10
   5-Dehydroquinate <=> H2O + 3-Dehydroshikimate  (cytosol)
   Genes: ppsc:EHS13_20630

4. ANPRT, EC 2.4.2.18
   Anthranilate + PRPP => N-5-phosphoribosyl-anthranilate + PPi + H+  (cytosol)
   Genes: daa:AKL17_1428

5. (1S,2R)-1-C-(Indol-3-Yl)Glycerol 3-Phosphate D-Glyceraldehyde-3-Phosphate-Lyase, EC 4.1.2.8, 4.2.1.20
   Indoleglycerol phosphate <=> indol + Glyceraldehyde3-phosphate  (cytosol)
   Genes: pswu:SY83_18530

6. L-Serine hydro-lyase (adding indoleglycerol-phosphate), EC 4.2.1.122, 4.2.1.20
   L-Serine + indol => L-Tryptophan + H2O  (cytosol)
   Genes: pswu:SY83_18530

7. ATP:shikimate 3-phosphotransferase, EC 2.7.1.71
   ATP + Shikimate <=> ADP + H+ + 3-phosphoshikimate  (cytosol)
   Genes: gur:Gura_1819

8. 3-Phosphoshikimate 1-Carboxyvinyltransferase, EC 2.5.1.19
   Phosphoenolpyruvate + 3-phosphoshikimate => 5-O--1-Carboxyvinyl-3-phosphoshikimate + Phosphate  (cytosol)
   Genes: asoc:CB4_03059 or emg:BBD33_02220

9. Chorismate Synthase, EC 4.2.3.5
   5-O--1-Carboxyvinyl-3-phosphoshikimate => Chorismate + Phosphate  (cytosol)
   Genes: anx:ACH33_12370

10. Chorismate Mutase, EC 5.4.99.5
   Chorismate => Prephenate  (cytosol)
   Genes: cpor:BED41_05440 or plut:EI981_18165

11. Prephenate Dehydratase, EC 4.2.1.51, 4.2.1.91
   Prephenate + H+ => Phenylpyruvate + H2O + CO2  (cytosol)
   Genes: fva:FV113G1_16900 or pru:PRU_0284 or cpor:BED41_05440

12. Prephenate Dehydrogenase, EC 1.3.1.12
   NAD + Prephenate => NADH + CO2 + p-hydroxyphenylpyruvate  (cytosol)
   Genes: anx:ACH33_12315

13. L-arogenate:2-oxoglutarate aminotransferase, EC 2.6.1.57, 2.6.1.78
   Oxaloacetate + Pretyrosine <=> L-Aspartate + Prephenate  (cytosol)
   Genes: mdv:C5Q96_00430

14. Dahpsyn-Rxn.N, EC 2.5.1.54, 4.1.2.15
   H2O + Phosphoenolpyruvate + D-Erythrose4-phosphate => Phosphate + DAHP  (cytosol)
   Genes: gfe:Gferi_13405 or plut:EI981_18165

15. 3-Dehydroquinate-Synthase-Rxn.D, EC 4.2.3.4
   DAHP => 5-Dehydroquinate + Phosphate  (cytosol)
   Genes: tvu:AB849_011950

Genes: asoc:CB4_03059, emg:BBD33_02220, fva:FV113G1_16900, pru:PRU_0284, cpor:BED41_05440, tvu:AB849_011950, ntr:B0W44_05460, ppsc:EHS13_20630, daa:AKL17_1428, anx:ACH33_12370, pswu:SY83_18530, gur:Gura_1819, anx:ACH33_12315, gfe:Gferi_13405, plut:EI981_18165, mdv:C5Q96_00430

Subsystem: Phenylalanine, tyrosine and tryptophan biosynthesis